(96) Exchange Reaction- Inorganics in an organism or community that the file does not name
Subsystem of Model Exported from COBRA Toolbox (Porthmeus/MeMoMe), a genome-scale metabolic model of an organism or community that the file does not name. It holds 9 reactions.

Boundary reactions, extracellular space, both ways: NH3; H2O; CO2; H2.
Boundary reactions, extracellular space, enters the system: H2CO3; H2S; Sulfate.
Boundary reactions, extracellular space, leaves the system: CO; Cl-.